# Citrate cycle (TCA cycle) - Klebsiella pneumoniae PMK1
KEGG pathway kpx00020
Organism: Klebsiella pneumoniae PMK1 (Prokaryotes > Bacteria > Enterobacteria > Klebsiella)
Derived from the reference map by orthology, which does not show that the pathway is active here.
Class: Metabolism > Carbohydrate metabolism

Citrate cycle (TCA cycle, Krebs cycle) (module M00009, complete in this genome)
1. Acetyl-CoA + Oxaloacetate <=> Citrate. Citrate + CoA <=> Acetyl-CoA + H2O + Oxaloacetate (R00351, EC 2.3.3.1). Catalysed by citrate synthase: gltA_1 (PMK1_02820), gltA_2 (PMK1_03063).
2. Citrate <=> Isocitrate. Citrate <=> cis-Aconitate + H2O (R01325, EC 4.2.1.3). Catalysed by aconitate hydratase 2 / 2-methylisocitrate dehydratase: acnB (PMK1_02432); aconitate hydratase A / 2-methylisocitrate dehydratase: acnA (PMK1_03658). Then: Isocitrate <=> cis-Aconitate + H2O (R01900, EC 4.2.1.3). Catalysed by aconitate hydratase 2 / 2-methylisocitrate dehydratase: acnB; aconitate hydratase A / 2-methylisocitrate dehydratase: acnA. Alternatively: Citrate <=> Isocitrate (R01324, EC 4.2.1.3). Catalysed by aconitate hydratase 2 / 2-methylisocitrate dehydratase: acnB; aconitate hydratase A / 2-methylisocitrate dehydratase: acnA.
3. Isocitrate => 2-Oxoglutarate. Isocitrate + NADP+ <=> Oxalosuccinate + NADPH + H+ (R01899, EC 1.1.1.42). Catalysed by isocitrate dehydrogenase: icd (PMK1_03484). Then: Oxalosuccinate <=> 2-Oxoglutarate + CO2 (R00268, EC 1.1.1.42). Catalysed by isocitrate dehydrogenase: icd. Alternatively: Isocitrate + NADP+ <=> 2-Oxoglutarate + CO2 + NADPH + H+ (R00267, EC 1.1.1.42). Catalysed by isocitrate dehydrogenase: icd.
4. 2-Oxoglutarate + Enzyme N6-(lipoyl)lysine => [Dihydrolipoyllysine-residue succinyltransferase] S-succinyldihydrolipoyllysine. 2-Oxoglutarate + Thiamin diphosphate <=> 3-Carboxy-1-hydroxypropyl-ThPP + CO2 (R00621, EC 1.2.4.2). Catalysed by 2-oxoglutarate dehydrogenase E1 component: sucA (PMK1_03068). Then: 3-Carboxy-1-hydroxypropyl-ThPP + Enzyme N6-(lipoyl)lysine <=> [Dihydrolipoyllysine-residue succinyltransferase] S-succinyldihydrolipoyllysine + Thiamin diphosphate (R03316, EC 1.2.4.2). Catalysed by 2-oxoglutarate dehydrogenase E1 component: sucA. Alternatively: 2-Oxoglutarate + Enzyme N6-(lipoyl)lysine <=> [Dihydrolipoyllysine-residue succinyltransferase] S-succinyldihydrolipoyllysine + CO2 (R01700, EC 1.2.4.2). Catalysed by 2-oxoglutarate dehydrogenase E1 component: sucA.
5. [Dihydrolipoyllysine-residue succinyltransferase] S-succinyldihydrolipoyllysine <=> Succinyl-CoA + Enzyme N6-(dihydrolipoyl)lysine. Succinyl-CoA + Enzyme N6-(dihydrolipoyl)lysine <=> CoA + [Dihydrolipoyllysine-residue succinyltransferase] S-succinyldihydrolipoyllysine (R02570, EC 2.3.1.61). Catalysed by 2-oxoglutarate dehydrogenase E2 component (dihydrolipoamide succinyltransferase): sucB (PMK1_03069).
6. Enzyme N6-(dihydrolipoyl)lysine <=> Enzyme N6-(lipoyl)lysine. Enzyme N6-(dihydrolipoyl)lysine + NAD+ <=> Enzyme N6-(lipoyl)lysine + NADH + H+ (R07618, EC 1.8.1.4). Catalysed by dihydrolipoyl dehydrogenase: lpdA (PMK1_02428), lpd (PMK1_02574).
7. Succinyl-CoA <=> Succinate. ATP + Succinate + CoA <=> ADP + Orthophosphate + Succinyl-CoA (R00405, EC 6.2.1.5). Catalysed by succinyl-CoA synthetase alpha subunit: sucD (PMK1_03071); succinyl-CoA synthetase beta subunit: sucC (PMK1_03070).
8. Succinate <=> Fumarate. Quinone + Succinate <=> Hydroquinone + Fumarate (R02164, EC 1.3.5.1). Catalysed by succinate dehydrogenase flavoprotein subunit: sdhA (PMK1_03066); succinate dehydrogenase iron-sulfur subunit: sdhB (PMK1_03067); succinate dehydrogenase cytochrome b subunit: sdhC (PMK1_03064); succinate dehydrogenase membrane anchor subunit: sdhD (PMK1_03065); succinate dehydrogenase flavoprotein subunit: frdA (PMK1_02023); succinate dehydrogenase iron-sulfur subunit: frdB (PMK1_02022); succinate dehydrogenase subunit C: frdC (PMK1_02021); succinate dehydrogenase subunit D: frdD (PMK1_02020).
9. Fumarate <=> (S)-Malate. (S)-Malate <=> Fumarate + H2O (R01082, EC 4.2.1.2). Catalysed by fumarate hydratase D: PMK1_04496; fumarate hydratase, class I: fumA (PMK1_03834), fumB (PMK1_03865); fumarate hydratase, class II: fumC (PMK1_03835).
10. (S)-Malate => Oxaloacetate. (S)-Malate + NAD+ <=> Oxaloacetate + NADH + H+ (R00342, EC 1.1.1.37). Catalysed by malate dehydrogenase: mdh_1 (PMK1_01152). Alternatively: (S)-Malate + Quinone <=> Oxaloacetate + Hydroquinone (R00361, EC 1.1.5.4). Catalysed by malate dehydrogenase (quinone): mqo_1 (PMK1_00127), mqo_2 (PMK1_03873).

Pyruvate oxidation, pyruvate => acetyl-CoA (module M00307, complete in this genome)
1. Pyruvate + Thiamin diphosphate => 2-(alpha-Hydroxyethyl)thiamine diphosphate. Pyruvate + Thiamin diphosphate <=> 2-(alpha-Hydroxyethyl)thiamine diphosphate + CO2 (R00014, EC 1.2.4.1). Catalysed by pyruvate dehydrogenase E1 component: aceE (PMK1_02426).
2. 2-(alpha-Hydroxyethyl)thiamine diphosphate + Enzyme N6-(lipoyl)lysine <=> [Dihydrolipoyllysine-residue acetyltransferase] S-acetyldihydrolipoyllysine + Thiamin diphosphate (R03270, EC 1.2.4.1). Catalysed by pyruvate dehydrogenase E1 component: aceE.
3. [Dihydrolipoyllysine-residue acetyltransferase] S-acetyldihydrolipoyllysine <=> Acetyl-CoA + Enzyme N6-(dihydrolipoyl)lysine. Acetyl-CoA + Enzyme N6-(dihydrolipoyl)lysine <=> CoA + [Dihydrolipoyllysine-residue acetyltransferase] S-acetyldihydrolipoyllysine (R02569, EC 2.3.1.12). Catalysed by pyruvate dehydrogenase E2 component (dihydrolipoyllysine-residue acetyltransferase): aceF (PMK1_02427), pdhC (PMK1_02575).
  Alternative to steps 1-3: Pyruvate => Acetyl-CoA. Pyruvate + CoA + NAD+ <=> Acetyl-CoA + CO2 + NADH + H+ (R00209, EC 1.2.1.104). Catalysed by pyruvate dehydrogenase E1 component: aceE; dihydrolipoyl dehydrogenase: lpdA, lpd; pyruvate dehydrogenase E2 component (dihydrolipoyllysine-residue acetyltransferase): aceF, pdhC. Alternatively: 2 Reduced ferredoxin + Acetyl-CoA + CO2 + 2 H+ <=> 2 Oxidized ferredoxin + Pyruvate + CoA (R01196, EC 1.2.7.1). Catalysed by pyruvate-ferredoxin/flavodoxin oxidoreductase: nifJ (PMK1_03773). Alternatively: Pyruvate + CoA + Oxidized flavodoxin <=> Acetyl-CoA + CO2 + Reduced flavodoxin (R10866, EC 1.2.8.1). Catalysed by pyruvate-ferredoxin/flavodoxin oxidoreductase: nifJ.
4. Enzyme N6-(dihydrolipoyl)lysine <=> Enzyme N6-(lipoyl)lysine. Reaction R07618 (lpdA, lpd), as in step 6 of module M00009.

Further reactions
  Oxaloacetate => Phosphoenolpyruvate. ATP + Oxaloacetate <=> ADP + Phosphoenolpyruvate + CO2 (R00341, EC 4.1.1.49). Catalysed by phosphoenolpyruvate carboxykinase (ATP): pckA_1 (PMK1_01277), pckA_2 (PMK1_04646).

Other genes on the map
  [EC:4.2.1.2]

Modules complete in this genome
  Citrate cycle, first carbon oxidation, oxaloacetate => 2-oxoglutarate (M00010)
  Citrate cycle, second carbon oxidation, 2-oxoglutarate => oxaloacetate (M00011)
  Gluconeogenesis, oxaloacetate => fructose-6P (M00003)
  Citrate cycle (TCA cycle, Krebs cycle) (M00009)
  Pyruvate oxidation, pyruvate => acetyl-CoA (M00307)
